Biotin metabolism in Rahnella aquatilis HX2
Subsystem of KBase model GCF_000255535.1, a genome-scale metabolic model of Rahnella aquatilis HX2. It holds 3 reactions and 4 genes.
The model file names no subsystems; reactions are grouped by the subsystem or pathway that their identifiers have in BiGG, VMH, KEGG or MetaCyc, so a group may be only a fragment of its pathway.

reaction | equation | compartment | EC | gene rule | PMID
rxn02297_c0: 6-Carboxyhexanoyl-CoA:L-alanine C-carboxyhexanoyltransferase (decarboxylating) | L-Alanine + H+ + Pimeloyl-CoA => CoA + CO2 + 8-Amino-7-oxononanoate | cytosol | 2.3.1.47 | Q7S_RS15445 | -
rxn02312_c0: S-Adenosyl-L-methionine:8-amino-7-oxononanoate aminotransferase | S-Adenosyl-L-methionine + 8-Amino-7-oxononanoate <=> 7-8-Diaminononanoate + S-Adenosyl-4-methylthio-2-oxobutanoate | cytosol | 2.6.1.62 | Q7S_RS15455 | -
rxn02277_c0: 7,8-Diaminononanoate:carbon-dioxide cyclo-ligase | ATP + CO2 + 7-8-Diaminononanoate => ADP + Phosphate + 3 H+ + Dethiobiotin | cytosol | 6.3.3.3 | Q7S_RS15435 and Q7S_RS10745 | -